One subsystem of Stanieria-Cyanosphaera (paromita98/RECONSTRUCTION-OF-GENOME-SCALE-METABOLIC-MODEL), a genome-scale metabolic model of Stanieria cyanosphaera: 8 reactions and 2 genes.

1. ATP:cob(I)yrinic acid-a,c-diamide Cobeta-adenosyltransferase, EC 2.5.1.17
   ATP + Cob(I)yrinate diamide <-> Triphosphate + Adenosyl cobyrinate diamide  (cytosol)

2. ATP:cobinamide Cobeta-adenosyltransferase, EC 2.5.1.17
   ATP + Cobinamide <-> Triphosphate + Adenosyl cobinamide  (cytosol)

3. ATP:cob(I)alamin Co-beta-adenosyltransferase, EC 2.5.1.17
   ATP + Cbl <-> Triphosphate + Calomide  (cytosol)

4. adenosylcobyric acid synthase (glutamine-hydrolysing), EC 6.3.5.10
   4 H2O + 4 ATP + 4 L-Glutamine + Adenosyl cobyrinate diamide -> 4 Phosphate + 4 H+ + 4 ADP + 4 L-Glutamate + Adenosylcobyric acid  (cytosol)
   Genes: NC_019748_1_4479200_4480672

5. adenosylcobyric acid:(R)-1-aminopropan-2-yl phosphate ligase, EC 6.3.1.10
   ATP + Adenosylcobyric acid + (R)-1-Aminopropan-2-yl phosphate -> Phosphate + H+ + ADP + Adenosyl cobinamide phosphate  (cytosol)
   Genes: NC_019748_1_4917540_4918427

6. Adenosyl cobinamide phosphate guanyltransferase, EC 2.7.7.62
   GTP + Adenosyl cobinamide phosphate <-> PPi + Adenosylcobinamide-GDP  (cytosol)

7. adenosylcobyric acid:(R)-1-aminopropan-2-ol ligase (ADP-forming), EC 6.3.1.10
   ATP + Adenosylcobyric acid + 1-Aminopropan-2-ol -> Phosphate + H+ + ADP + Adenosyl cobinamide  (cytosol)
   Genes: NC_019748_1_4917540_4918427

8. cob(I)alamin adenosyltransferase, EC 2.5.1.17
   H2O + ATP + Cbl -> PPi + Phosphate + H+ + Calomide  (cytosol)

Subsystem: adenosylcobinamide-GDP biosynthesis from cobyrinate a,c-diamide